One subsystem of AGORA2 Enterococcus faecalis B1921, a genome-scale metabolic model of Enterococcus faecalis B1921, version 2.01: 12 reactions and 12 genes.

- 5-amino-1-(5-phospho-D-ribosyl)imidazole-4-carboxylate + H+ → 5-amino-1-(5-phospho-D-ribosyl)imidazole + CO2 in the cytosol. 5aizc decarboxylase (EC 4.1.1.21), encoded by (SO7_RS11710 and (SO7_RS11705 or SO7_RS13295)) or (SO7_RS11705 or SO7_RS13295) or SO7_RS11710.
- Adenosine + H2O + H+ → Inosine + Ammonium in the cytosol. Adenosine Deaminase (EC 3.5.4.4), encoded by SO7_RS04200.
- Inosine + phosphate ⇌ Hypoxanthine + alpha-D-Ribose 1-phosphate in the cytosol. Purine-Nucleoside Phosphorylase (Inosine) (EC 2.4.2.1, 2.4.2.15), encoded by SO7_RS04260 or SO7_RS04255.
- Deoxyinosine + phosphate ⇌ 2-Deoxy-D-ribose 1-phosphate + Hypoxanthine in the cytosol. Purine-Nucleoside Phosphorylase (Deoxyinosine) (EC 2.4.2.1, 2.4.2.4), encoded by SO7_RS04255 or SO7_RS04260.
- 2-deoxyadenosine + phosphate ⇌ 2-Deoxy-D-ribose 1-phosphate + Adenine in the cytosol. Purine-Nucleoside Phosphorylase (Deoxyadenosine) (EC 2.4.2.1), encoded by SO7_RS04260 or SO7_RS04255.
- Deoxyguanosine + phosphate ⇌ 2-Deoxy-D-ribose 1-phosphate + Guanine in the cytosol. Purine-Nucleoside Phosphorylase (Deoxyguanosine) (EC 2.4.2.1, 2.4.2.4), encoded by SO7_RS04260 or SO7_RS04255.
- Guanosine + phosphate ⇌ Guanine + alpha-D-Ribose 1-phosphate in the cytosol. Purine-Nucleoside Phosphorylase (Guanosine) (EC 2.4.2.1, 2.4.2.15), encoded by SO7_RS04255 or SO7_RS04260.
- Adenosine + H2O → Adenine + D-ribose in the cytosol. adenosine hydrolase (EC 3.2.2.8), encoded by SO7_RS12135.
- Allantoin + H2O → allantoate + H+ in the cytosol. allantoinase (EC 3.5.2.5), encoded by SO7_RS16330.
- H2O + IMP → Inosine + phosphate in the cytosol. 5-Nucleotidase (IMP) (EC 3.1.3.5, 3.1.3.99), encoded by SO7_RS03905.
- 5-Phospho-alpha-D-ribose 1-diphosphate + Xanthine → Diphosphate + Xanthosine 5-phosphate in the cytosol. xanthine phosphoribosyltransferase (EC 2.4.2.22, 2.4.2.8), encoded by SO7_RS04615 or SO7_RS13310.
- H2O + NAD+ + Xanthine → H+ + NADH + Urate in the cytosol. Xanthine:NAD+ Oxidoreductase (EC 1.17.1.4), encoded by SO7_RS14085 and SO7_RS14085 and unknown gene.

Genes: SO7_RS11710, SO7_RS11705, SO7_RS13295, SO7_RS04200, SO7_RS12135, SO7_RS16330, SO7_RS03905, SO7_RS04260, SO7_RS04255, SO7_RS04615, SO7_RS13310, SO7_RS14085

Subsystem: Purine catabolism